Cardiolipin Biosynthesis CL(16:0/22:6(4Z,7Z,10Z,13Z,16Z,19Z)/22:5(4Z,7Z,10Z,13Z,16Z)/18:1(9Z)) (SMP0208267, PW209960)

Organism: Homo sapiens
Category: Metabolite Pathway / Metabolic

Summary
Cardiolipin (CL) is an important component of the inner mitochondrial membrane where it constitutes about 20% of the total lipid composition. It is essential for the optimal function of numerous enzymes that are involved in mitochondrial energy metabolism (Wikipedia). Cardiolipin biosynthesis occurs mainly in the mitochondria, but there also exists an alternative synthesis route for CDP-diacylglycerol that takes place in the endoplasmic reticulum. This second route may supplement this pathway. All membrane-localized enzymes are coloured dark green in the image. First, dihydroxyacetone phosphate (or glycerone phosphate) from glycolysis is used by the cytosolic enzyme glycerol-3-phosphate dehydrogenase [NAD(+)] to synthesize sn-glycerol 3-phosphate. Second, the mitochondrial outer membrane enzyme glycerol-3-phosphate acyltransferase esterifies an acyl-group to the sn-1 position of sn-glycerol 3-phosphate to form 1-acyl-sn-glycerol 3-phosphate (lysophosphatidic acid or LPA). Third, the enzyme 1-acyl-sn-glycerol-3-phosphate acyltransferase converts LPA into phosphatidic acid (PA or 1,2-diacyl-sn-glycerol 3-phosphate) by esterifying an acyl-group to the sn-2 position of the glycerol backbone. PA is then transferred to the inner mitochondrial membrane to continue cardiolipin synthesis. Fourth, magnesium-dependent phosphatidate cytidylyltransferase catalyzes the conversion of PA into CDP-diacylglycerol. Fifth, CDP-diacylglycerol--glycerol-3-phosphate 3-phosphatidyltransferase synthesizes phosphatidylglycerophosphate (PGP). Sixth, phosphatidylglycerophosphatase and protein-tyrosine phosphatase dephosphorylates PGP to form phosphatidylglycerol (PG). Last, cardiolipin synthase catalyzes the synthesis of cardiolipin by transferring a phosphatidyl group from a second CDP-diacylglycerol to PG. It requires a divalent metal cation cofactor.

Reactions among these elements
1. Dihydroxyacetone phosphate + NADH => Glycerol 3-phosphate + NAD; enzyme: Glycerol-3-phosphate dehydrogenase [NAD(+)], cytoplasmic (GPD1)
2. LysoPA(16:0/0:0) + Docosahexaenoyl-CoA => PA(16:0/22:6(4Z,7Z,10Z,13Z,16Z,19Z)) + Coenzyme A; enzyme: 1-Acyl-sn-glycerol-3-phosphate acyltransferase epsilon (AGPAT5)
3. Cytidine triphosphate + PA(16:0/22:6(4Z,7Z,10Z,13Z,16Z,19Z)) => Pyrophosphate + CDP-DG(16:0/22:6(4Z,7Z,10Z,13Z,16Z,19Z)); enzyme: Phosphatidate cytidylyltransferase 2 (CDS2)
4. CDP-DG(16:0/22:6(4Z,7Z,10Z,13Z,16Z,19Z)) + Glycerol 3-phosphate => PGP(16:0/22:6(4Z,7Z,10Z,13Z,16Z,19Z)) + Cytidine monophosphate; enzyme: CDP-diacylglycerol--glycerol-3-phosphate 3-phosphatidyltransferase, mitochondrial (PGS1)

Proteins
Glycerol-3-phosphate dehydrogenase [NAD(+)], cytoplasmic (GPD1, P21695); 1-Acyl-sn-glycerol-3-phosphate acyltransferase epsilon (AGPAT5, Q9NUQ2); Phosphatidate cytidylyltransferase 2 (CDS2, O95674); CDP-diacylglycerol--glycerol-3-phosphate 3-phosphatidyltransferase, mitochondrial (PGS1, Q32NB8); Phosphatidylglycerophosphatase and protein-tyrosine phosphatase 1 (PTPMT1, Q8WUK0); Cardiolipin synthase (CRLS1, Q9UJA2); Glycerol-3-phosphate acyltransferase

Genes in the diagram
GPAM

Metabolites
CDP-DG(16:0/22:6(4Z,7Z,10Z,13Z,16Z,19Z)); CDP-DG(22:5(4Z,7Z,10Z,13Z,16Z)/18:1(9Z)); Coenzyme A; Cytidine monophosphate; Cytidine triphosphate; Dihydroxyacetone phosphate; Docosahexaenoyl-CoA; Glycerol 3-phosphate; Hydrogen Ion; LysoPA(16:0/0:0); NAD; NADH; PA(16:0/22:6(4Z,7Z,10Z,13Z,16Z,19Z)); PG(16:0/16:0); PGP(16:0/22:6(4Z,7Z,10Z,13Z,16Z,19Z)); Phosphate; Pyrophosphate; Water

References
PMID 16678169, PMID 21173190, PMID 22409430, PMID 18238778, PMID 24549054, PMID 7772607, PMID 14702039, PMID 17974005